Flavonoid, isoflavonoid, and polyphenol metabolism in Bacillus atrophaeus Detrick 2
Subsystem of AGORA2 Bacillus atrophaeus Detrick 2, a genome-scale metabolic model of Bacillus atrophaeus Detrick 2, version 2.01. It holds 20 reactions and 14 genes.

- S-Adenosyl-L-methionine + zymosterol ⇌ S-Adenosyl-L-homocysteine + Fecosterol + H+ in the cytosol. S-Adenosyl-L-methionine:zymosterol C-methyltransferase, encoded by WP_003325704.1 or BATRDET2_RS00555.
- S-Adenosyl-L-methionine + Cycloartenol ⇌ 24-Methylenecycloartanol + S-Adenosyl-L-homocysteine + H+ in the cytosol. S-Adenosyl-L-methionine: Cycloartenol Methyltransferase, encoded by WP_003325704.1 or BATRDET2_RS00555.
- 16-Methoxy-2,3-dihydro-3-hydroxytabersonine + S-Adenosyl-L-methionine ⇌ S-Adenosyl-L-homocysteine + Deacetoxyvindoline + H+ in the cytosol. S-adenosyl-L-methionine:16-methoxy-2,3-dihydro-3-hydroxytabersonine N-methyltransferase, encoded by BATRDET2_RS09440 or WP_003325633.1.
- Deoxylimonate + H2O ⇌ Deoxylimononic acid D-ring-lactone + H+ in the cytosol. Deoxylimonate A-ring-lactonohydrolase, encoded by BATRDET2_RS12795.
- Caffeoyl-CoA + Pelargonidin 3,5-di-beta-D-glucoside ⇌ CoA + H+ + Pelargonidin 3-glucoside 5-caffeoylglucoside in the cytosol. hydroxycinnamoyl-CoA:anthocyanidin 3,5-diglucoside 5-O-glucoside-6-O-hydroxycinnamoyltransferase, encoded by BATRDET2_RS04720.
- Caffeoyl-CoA + Delphinidin 3,5-diglucoside ⇌ CoA + Delphinidin 3-glucoside 5-caffoyl-glucoside + H+ in the cytosol. hydroxycinnamoyl-CoA:anthocyanidin 3,5-diglucoside 5-O-glucoside-6-O-hydroxycinnamoyltransferase, encoded by BATRDET2_RS04720.
- 4-coumaroyl-CoA(4-) + Pelargonidin 3,5-di-beta-D-glucoside ⇌ Pelargonidin 3-O-beta-D-glucoside 5-O-(6-coumaroyl-beta-D-glucoside) + CoA in the cytosol. hydroxycinnamoyl-CoA:anthocyanidin 3,5-diglucoside 5-O-glucoside-6-O-hydroxycinnamoyltransferase, encoded by BATRDET2_RS04720.
- 4-coumaroyl-CoA(4-) + Delphinidin 3,5-diglucoside ⇌ Delphinidin 3-O-beta-D-glucoside 5-O-(6-coumaroyl-beta-D-glucoside) + CoA in the cytosol. hydroxycinnamoyl-CoA:anthocyanidin 3,5-diglucoside 5-O-glucoside-6-O-hydroxycinnamoyltransferase, encoded by BATRDET2_RS04720.
- Caffeoyl-CoA + Cyanin ⇌ Cyanidin 3-glucoside 5-caffeoylglucoside + CoA + H+ in the cytosol. hydroxycinnamoyl-CoA:anthocyanidin 3,5-diglucoside 5-O-glucoside-6-O-hydroxycinnamoyltransferase, encoded by BATRDET2_RS04720.
- 4-coumaroyl-CoA(4-) + Cyanin ⇌ Cyanidin 3-O-beta-D-glucoside 5-O-(6-coumaroyl-beta-D-glucoside) + CoA in the cytosol. hydroxycinnamoyl-CoA:anthocyanidin 3,5-diglucoside 5-O-glucoside-6-O-hydroxycinnamoyltransferase, encoded by BATRDET2_RS04720.
- Kievitone hydrate ⇌ H2O + Kievitone in the cytosol. Kievitone-hydrate hydro-lyase, encoded by BATRDET2_RS12335.
- 4-Methylcatechol + O2 ⇌ 2-Hydroxy-5-methyl-cis,cis-muconic semialdehyde + H+ in the cytosol. 4-Methylcatechol:oxygen 2,3-oxidoreductase(decyclizing), encoded by WP_004430549.1.
- 3-Methylcatechol + O2 ⇌ 2-Hydroxy-6-oxo-hept-2,4-dienoate + H+ in the cytosol. 3-Methylcatechol:oxygen 2,3-oxidoreductase(decyclizing), encoded by WP_004430549.1.
- NAD+ + (R)-Mandelate ⇌ Benzoylformate + H+ + NADH in the cytosol. (R)-mandelate:NAD+ 2-oxidoreductase, encoded by BATRDET2_RS15450 or WP_003328886.1.
- Phaseollidin hydrate ⇌ H2O + Phaseollidin in the cytosol. Phaseollidin-hydrate hydro-lyase, encoded by BATRDET2_RS20050.
- 2-Quinolinol + H+ + NADH + O2 → 2,5,6-Trihydroxy-5,6-dihydroquinoline + NAD+ in the cytosol. quinolin-2-ol, NADH:oxygen oxidoreductase (5,6-hydroxylating), encoded by ytvA [WP_003324980.1].
- O2 + Quercetin ⇌ 2-Protocatechoylphloroglucinolcarboxylate + carbon monoxide in the cytosol. quercetin:oxygen 2,3-oxidoreductase (decyclizing), encoded by WP_003326188.1 or BATRDET2_RS19720.
- H2O + NAD+ + (R)-(+)-Citronellal ⇌ Citronellate + 2 H+ + NADH in the cytosol. (R)-(+)-Citronellal:NAD+ Oxidoreductase, encoded by WP_003328886.1 or BATRDET2_RS15450.
- H2O + NAD+ + (S)-3,7-Dimethyloct-6-enal ⇌ Citronellate + 2 H+ + NADH in the cytosol. (S)-(-)-Citronellal:NAD+ Oxidoreductase, encoded by BATRDET2_RS15450 or WP_003328886.1.
- 3-Vinylcatechol + O2 ⇌ 2-Hydroxy-6-oxoocta-2,4,7-trienoate + H+ in the cytosol. 3-Vinylcatechol 1,2-dioxygenase, encoded by WP_004430549.1.

Genes: WP_003325704.1, BATRDET2_RS00555, BATRDET2_RS12795, BATRDET2_RS04720, BATRDET2_RS12335, WP_004430549.1, BATRDET2_RS09440, WP_003325633.1, BATRDET2_RS15450, WP_003328886.1, BATRDET2_RS20050, ytvA, WP_003326188.1, BATRDET2_RS19720